Fatty acid activation in an organism or community that the file does not name
Subsystem of iSM517 (mathomics/ecosystem), a genome-scale metabolic model of an organism or community that the file does not name. It holds 4 reactions and 2 genes.
The model file names no subsystems; reactions are grouped by the subsystem or pathway that their identifiers have in BiGG, VMH, KEGG or MetaCyc, so a group may be only a fragment of its pathway.

1. cut_Fatty acid  CoA ligase  octadecenoate
   cut_Octadecenoate (n-C18:1) + cut_ATP + cut_Coenzyme A <=> cut_AMP + cut_Diphosphate + cut_Octadecenoyl-CoA (n-C18:1CoA)  (cytosol)
   Genes: B471_RS0110780

2. cut_Fatty acid  CoA ligase  octadecanoate, EC 6.2.1.3
   cut_Octadecanoate (n-C18:0) + cut_ATP + cut_Coenzyme A <=> cut_AMP + cut_Diphosphate + cut_Stearoyl-CoA (n-C18:0CoA)  (cytosol)
   Genes: B471_RS22560

3. cut_Fatty acid  CoA ligase  hexadecenoate
   cut_Hexadecenoate (n-C16:1) + cut_ATP + cut_Coenzyme A <=> cut_AMP + cut_Hexadecenoyl-CoA (n-C16:1CoA) + cut_Diphosphate  (cytosol)
   Genes: B471_RS0110780

4. cut_Fatty acid  CoA ligase  hexadecanoate, EC 6.2.1.3
   cut_Hexadecanoate (n-C16:0) + cut_ATP + cut_Coenzyme A <=> cut_AMP + cut_Diphosphate + cut_Palmitoyl-CoA (n-C16:0CoA)  (cytosol)
   Genes: B471_RS22560

Genes: B471_RS0110780, B471_RS22560